Cardiolipin Biosynthesis CL(13:0/i-13:0/15:0/21:0) (SMP0197014)

Organism: Homo sapiens
Category: Metabolite Pathway / Metabolic

Summary
Cardiolipin (CL) is an important component of the inner mitochondrial membrane where it constitutes about 20% of the total lipid composition. It is essential for the optimal function of numerous enzymes that are involved in mitochondrial energy metabolism (Wikipedia). Cardiolipin biosynthesis occurs mainly in the mitochondria, but there also exists an alternative synthesis route for CDP-diacylglycerol that takes place in the endoplasmic reticulum. This second route may supplement this pathway. All membrane-localized enzymes are coloured dark green in the image. First, dihydroxyacetone phosphate (or glycerone phosphate) from glycolysis is used by the cytosolic enzyme glycerol-3-phosphate dehydrogenase [NAD(+)] to synthesize sn-glycerol 3-phosphate. Second, the mitochondrial outer membrane enzyme glycerol-3-phosphate acyltransferase esterifies an acyl-group to the sn-1 position of sn-glycerol 3-phosphate to form 1-acyl-sn-glycerol 3-phosphate (lysophosphatidic acid or LPA). Third, the enzyme 1-acyl-sn-glycerol-3-phosphate acyltransferase converts LPA into phosphatidic acid (PA or 1,2-diacyl-sn-glycerol 3-phosphate) by esterifying an acyl-group to the sn-2 position of the glycerol backbone. PA is then transferred to the inner mitochondrial membrane to continue cardiolipin synthesis. Fourth, magnesium-dependent phosphatidate cytidylyltransferase catalyzes the conversion of PA into CDP-diacylglycerol. Fifth, CDP-diacylglycerol--glycerol-3-phosphate 3-phosphatidyltransferase synthesizes phosphatidylglycerophosphate (PGP). Sixth, phosphatidylglycerophosphatase and protein-tyrosine phosphatase dephosphorylates PGP to form phosphatidylglycerol (PG). Last, cardiolipin synthase catalyzes the synthesis of cardiolipin by transferring a phosphatidyl group from a second CDP-diacylglycerol to PG. It requires a divalent metal cation cofactor.

Proteins
Glycerol-3-phosphate dehydrogenase [NAD(+)], cytoplasmic (GPD1, P21695); 1-Acyl-sn-glycerol-3-phosphate acyltransferase epsilon (AGPAT5, Q9NUQ2); Phosphatidate cytidylyltransferase 2 (CDS2, O95674); CDP-diacylglycerol--glycerol-3-phosphate 3-phosphatidyltransferase, mitochondrial (PGS1, Q32NB8); Phosphatidylglycerophosphatase and protein-tyrosine phosphatase 1 (PTPMT1, Q8WUK0); Cardiolipin synthase (CRLS1, Q9UJA2); Glycerol-3-phosphate acyltransferase

Genes in the diagram
GPAM

Metabolites
Coenzyme A; Cytidine monophosphate; Cytidine triphosphate; Dihydroxyacetone phosphate; Glycerol 3-phosphate; Hydrogen Ion; Isotridecanoyl-CoA; NAD; NADH; PG(16:0/16:0); Phosphate; Pyrophosphate; Tridecanoyl-CoA; Water

Reactions among these elements
1. Dihydroxyacetone phosphate + NADH => Glycerol 3-phosphate + NAD; catalysed by Glycerol-3-phosphate dehydrogenase [NAD(+)], cytoplasmic (GPD1)

References
PMID 16678169, PMID 21173190, PMID 22409430, PMID 18238778, PMID 16460752, PMID 24549054, PMID 7772607, PMID 14702039, PMID 17974005